Methionine and cysteine metabolism in Salmonella enterica subsp enterica serovar Enteritidis str 639672 46
Subsystem of AGORA2 Salmonella enterica subsp enterica serovar Enteritidis str 639672 46, a genome-scale metabolic model of Salmonella enterica subsp enterica serovar Enteritidis str 639672 46, version 2.01. It holds 20 reactions and 23 genes.

reaction | equation | compartment | EC | gene rule | PMID
Methyltransferase | 5 Methyltetrahydropteroyltri L glutamate + S-Adenosyl-L-homocysteine + H+ <=> S-Adenosyl-L-methionine + Tetrahydropteroyltri L glutamate | cytosol | 2.1.1.- | SEEE7246_RS24705 | -
S-adenosylhomocysteine nucleosidase reversible | S-Adenosyl-L-homocysteine + H2O <=> Adenine + S-Ribosyl-L-homocysteine | cytosol | 3.2.2.9 | SEEE7246_RS33160 and SEEE7246_RS33160 | -
S-ribosylhomocysteine cleavage enzyme | S-Ribosyl-L-homocysteine => 4,5-dihydroxy-2,3-pentanedione + L-homocysteine | cytosol | 4.4.1.21 | SEEE7246_RS32615 | -
Cystathionine Beta-Synthase | L-homocysteine + L-serine => L-cystathionine + H2O | cytosol | 4.2.1.22 | 910418.3.2958_7.peg or 910418.3.2970_5.peg or 910418.3.3704_7.peg | -
cystathionine b-lyase | L-cystathionine + H2O => L-homocysteine + Ammonium + Pyruvate | cytosol | 4.4.1.8 | 910418.3.4482_18.peg | -
Methionine Synthase | 5-Methyltetrahydrofolate + L-homocysteine => H+ + L-methionine + 5,6,7,8-Tetrahydrofolate | cytosol | 2.1.1.13 | 910418.3.999.peg | -
Methionine Adenosyltransferase | ATP + H2O + L-methionine => S-Adenosyl-L-methionine + phosphate + Diphosphate | cytosol | 2.5.1.6 | SEEE7246_RS45170 | -
L-methionine-S-oxide reductase, reversible | L-Methionine Sulfoxide + Reduced thioredoxin <=> H2O + L-methionine + Oxidized thioredoxin | cytosol | 1.8.4.13, 1.8.4.14 | SEEE7246_RS29600 | -
cysteine synthase (Thiosulfate) | O-Acetyl-L-serine + Reduced thioredoxin + thiosulfate(2-) <=> Acetate + L-cysteine + H+ + Sulfite + Oxidized thioredoxin | cytosol | 2.5.1.47 | SEEE7246_RS37850 | -
Cysteine Desulfhydrase | L-cysteine + H2O => Hydrogen sulfide + Ammonium + Pyruvate | cytosol | 4.4.1.1 | SEEE7246_RS44820 | -
cysteine synthase | O-Acetyl-L-serine + Hydrogen sulfide => Acetate + L-cysteine + H+ | cytosol | 2.5.1.47 | 910418.3.2958_7.peg or 910418.3.2970_5.peg or 910418.3.3704_7.peg | -
O-Acetyl-L-homoserine succinate-lyase (adding cysteine) | O-Acetyl-L-homoserine + L-cysteine => Acetate + L-cystathionine + H+ | cytosol | 2.5.1.48 | 910418.3.480.peg | -
O-succinylhomoserine lyase reversible | L-cysteine + O-Succinyl-L-homoserine <=> L-cystathionine + H+ + Succinate | cytosol | 4.2.99.9 | SEEE7246_RS26250 | -
O-succinylhomoserine lyase (elimination), reversible | H2O + O-Succinyl-L-homoserine <=> 2-Oxobutanoate + H+ + Ammonium + Succinate | cytosol | 4.2.99.9 | SEEE7246_RS26250 | -
5 methyltetrahydropteroyltriglutamate homocysteine S methyltransferase | 5 Methyltetrahydropteroyltri L glutamate + L-homocysteine => L-methionine + Tetrahydropteroyltri L glutamate | cytosol | 2.1.1.14 | 910418.3.148_18.peg | -
homoserine O-succinyltransferase | L-homoserine + Succinyl-CoA => CoA + O-Succinyl-L-homoserine | cytosol | 2.3.1.46 | 910418.3.991.peg | -
RE3009C | Phosphoadenosine phosphosulfate + Reduced thioredoxin => 2 H+ + adenosine 3,5-bismonophosphate(4-) + Sulfite + Oxidized thioredoxin | cytosol | - | SEEE7246_RS43485 and unknown gene | -
Serine acetyltransferase (EC 2.3.1.30) | Acetyl-CoA + L-serine => O-Acetyl-L-serine + CoA | cytosol | 2.3.1.30 | 910418.3.4010_1.peg | -
2-keto-4-methylthiobutyrate transamination | 2-keto-4-methylthiobutyrate + L-glutamate => 2-Oxoglutarate + L-methionine | cytosol | 2.6.1.5, 2.6.1.57 | SEEE7246_RS40565 | -
L-Serine Ammonia-Lyase Ec:4.3.1.17 | L-serine => Ammonium + Pyruvate | cytosol | 4.3.1.17 | (SEEE7246_RS45770 or SEEE7246_RS28410 or SEEE7246_RS31675 or SEEE7246_RS44425) and (SEEE7246_RS28410 or SEEE7246_RS31675 or SEEE7246_RS44425 or SEEE7246_RS45770) | -

Genes: SEEE7246_RS24705, SEEE7246_RS33160, SEEE7246_RS44820, 910418.3.2958_7.peg, 910418.3.2970_5.peg, 910418.3.3704_7.peg, SEEE7246_RS37850, 910418.3.4482_18.peg, 910418.3.991.peg, SEEE7246_RS45170, 910418.3.480.peg, 910418.3.999.peg, SEEE7246_RS29600, 910418.3.148_18.peg, SEEE7246_RS43485, SEEE7246_RS32615, 910418.3.4010_1.peg, SEEE7246_RS26250, SEEE7246_RS40565, SEEE7246_RS45770, SEEE7246_RS28410, SEEE7246_RS31675, SEEE7246_RS44425